Cardiolipin Biosynthesis CL(20:2(11Z,14Z)/20:2(11Z,14Z)/16:1(9Z)/18:2(9Z,12Z)) (SMP0712800)

Organism: Rattus norvegicus
Category: Metabolite Pathway / Metabolic
Propagated by homology from SMP0246641

Summary:
Cardiolipin (CL) is an important component of the inner mitochondrial membrane where it constitutes about 20% of the total lipid composition. It is essential for the optimal function of numerous enzymes that are involved in mitochondrial energy metabolism (Wikipedia). Cardiolipin biosynthesis occurs mainly in the mitochondria, but there also exists an alternative synthesis route for CDP-diacylglycerol that takes place in the endoplasmic reticulum. This second route may supplement this pathway. All membrane-localized enzymes are coloured dark green in the image. First, dihydroxyacetone phosphate (or glycerone phosphate) from glycolysis is used by the cytosolic enzyme glycerol-3-phosphate dehydrogenase [NAD(+)] to synthesize sn-glycerol 3-phosphate. Second, the mitochondrial outer membrane enzyme glycerol-3-phosphate acyltransferase esterifies an acyl-group to the sn-1 position of sn-glycerol 3-phosphate to form 1-acyl-sn-glycerol 3-phosphate (lysophosphatidic acid or LPA). Third, the enzyme 1-acyl-sn-glycerol-3-phosphate acyltransferase converts LPA into phosphatidic acid (PA or 1,2-diacyl-sn-glycerol 3-phosphate) by esterifying an acyl-group to the sn-2 position of the glycerol backbone. PA is then transferred to the inner mitochondrial membrane to continue cardiolipin synthesis. Fourth, magnesium-dependent phosphatidate cytidylyltransferase catalyzes the conversion of PA into CDP-diacylglycerol. Fifth, CDP-diacylglycerol--glycerol-3-phosphate 3-phosphatidyltransferase synthesizes phosphatidylglycerophosphate (PGP). Sixth, phosphatidylglycerophosphatase and protein-tyrosine phosphatase dephosphorylates PGP to form phosphatidylglycerol (PG). Last, cardiolipin synthase catalyzes the synthesis of cardiolipin by transferring a phosphatidyl group from a second CDP-diacylglycerol to PG. It requires a divalent metal cation cofactor.

References:
PMID 15057822, PMID 22673903, PMID 15489334, PMID 15632090